Cardiolipin Biosynthesis CL(a-13:0/14:0/22:0/i-22:0) (SMP0309410)

Organism: Mus musculus
Category: Metabolite Pathway / Metabolic

Description
Cardiolipin (CL) is an important component of the inner mitochondrial membrane where it constitutes about 20% of the total lipid composition. It is essential for the optimal function of numerous enzymes that are involved in mitochondrial energy metabolism (Wikipedia). Cardiolipin biosynthesis occurs mainly in the mitochondria, but there also exists an alternative synthesis route for CDP-diacylglycerol that takes place in the endoplasmic reticulum. This second route may supplement this pathway. All membrane-localized enzymes are coloured dark green in the image. First, dihydroxyacetone phosphate (or glycerone phosphate) from glycolysis is used by the cytosolic enzyme glycerol-3-phosphate dehydrogenase [NAD(+)] to synthesize sn-glycerol 3-phosphate. Second, the mitochondrial outer membrane enzyme glycerol-3-phosphate acyltransferase esterifies an acyl-group to the sn-1 position of sn-glycerol 3-phosphate to form 1-acyl-sn-glycerol 3-phosphate (lysophosphatidic acid or LPA). Third, the enzyme 1-acyl-sn-glycerol-3-phosphate acyltransferase converts LPA into phosphatidic acid (PA or 1,2-diacyl-sn-glycerol 3-phosphate) by esterifying an acyl-group to the sn-2 position of the glycerol backbone. PA is then transferred to the inner mitochondrial membrane to continue cardiolipin synthesis. Fourth, magnesium-dependent phosphatidate cytidylyltransferase catalyzes the conversion of PA into CDP-diacylglycerol. Fifth, CDP-diacylglycerol--glycerol-3-phosphate 3-phosphatidyltransferase synthesizes phosphatidylglycerophosphate (PGP). Sixth, phosphatidylglycerophosphatase and protein-tyrosine phosphatase dephosphorylates PGP to form phosphatidylglycerol (PG). Last, cardiolipin synthase catalyzes the synthesis of cardiolipin by transferring a phosphatidyl group from a second CDP-diacylglycerol to PG. It requires a divalent metal cation cofactor.

References
PMID 3027100, PMID 3755721, PMID 3015943, PMID 1721057, PMID 16682971, PMID 16141072